Pathway: Biosynthesis of nucleotide sugars - Tardiphaga sp. vice278
KEGG pathway tarc01250
Organism: Tardiphaga sp. vice278 (Prokaryotes > Bacteria > Alphaproteobacteria > Tardiphaga)
Derived from the reference map by orthology, which does not show that the pathway is active here.
Only part of this genome's gene assignments is listed here.
Class: Pathway map

UDP-MurNAc biosynthesis, Fru-6P => UDP-MurNAc (module M00995, complete in this genome)
(1) D-Fructose 6-phosphate => D-Glucosamine 6-phosphate. L-Glutamine + D-Fructose 6-phosphate <=> L-Glutamate + D-Glucosamine 6-phosphate (R00768, EC 2.6.1.16). Catalysed by glutamine---fructose-6-phosphate transaminase (isomerizing): glmS (FNL53_16460).
(2) D-Glucosamine 6-phosphate => alpha-D-Glucosamine 1-phosphate. Reaction R02060.
(3) alpha-D-Glucosamine 1-phosphate => N-Acetyl-alpha-D-glucosamine 1-phosphate. Acetyl-CoA + alpha-D-Glucosamine 1-phosphate <=> CoA + N-Acetyl-alpha-D-glucosamine 1-phosphate (R05332, EC 2.3.1.157). Catalysed by bifunctional UDP-N-acetylglucosamine pyrophosphorylase / glucosamine-1-phosphate N-acetyltransferase: glmU (FNL53_16470).
(4) N-Acetyl-alpha-D-glucosamine 1-phosphate => UDP-N-acetyl-alpha-D-glucosamine. UTP + N-Acetyl-alpha-D-glucosamine 1-phosphate <=> Diphosphate + UDP-N-acetyl-alpha-D-glucosamine (R00416, EC 2.7.7.23). Catalysed by bifunctional UDP-N-acetylglucosamine pyrophosphorylase / glucosamine-1-phosphate N-acetyltransferase: glmU.
(5) UDP-N-acetyl-alpha-D-glucosamine => UDP-N-acetyl-3-(1-carboxyvinyl)-D-glucosamine. Phosphoenolpyruvate + UDP-N-acetyl-alpha-D-glucosamine <=> UDP-N-acetyl-3-(1-carboxyvinyl)-D-glucosamine + Orthophosphate (R00660, EC 2.5.1.7). Catalysed by UDP-N-acetylglucosamine 1-carboxyvinyltransferase: murA (FNL53_03465).
(6) UDP-N-acetyl-3-(1-carboxyvinyl)-D-glucosamine => UDP-N-acetylmuramate. Reaction R03191 or R03192.

Further reactions
ADP-D-glycero-beta-D-manno-heptose <=> ADP-L-glycero-beta-D-manno-heptose (R05176, EC 5.1.3.20). Catalysed by ADP-L-glycero-D-manno-heptose 6-epimerase: rfaD (FNL53_19065).

Modules complete in this genome
UDP-GlcNAc biosynthesis, prokaryotes, Fru-6P => UDP-GlcNAc (M00909)
UDP-MurNAc biosynthesis, Fru-6P => UDP-MurNAc (M00995)
